One subsystem of AGORA2 Bacteroides fragilis CL03T00C08, a genome-scale metabolic model of Bacteroides fragilis CL03T00C08, version 2.01: 23 reactions and 77 genes.

- N,N-diacetylchitobiose + H2O <=> 2 N-acetyl-D-glucosamine in the cytosol. Hexosaminidase (EC 3.2.1.52), encoded by HMPREF1066_RS06850 or WP_005787412.1 or HMPREF1066_RS12975 or HMPREF1066_RS06835 or WP_005789277.1 or WP_005784148.1 or HMPREF1066_RS17510 or WP_005789255.1 or WP_005785386.1 or HMPREF1066_RS12945 or HMPREF1066_RS0121445 or HMPREF1066_RS06800 or HMPREF1066_RS03220 or HMPREF1066_RS19320 or HMPREF1066_RS18560 or HMPREF1066_RS16140 or HMPREF1066_RS12955 or HMPREF1066_RS11170 or HMPREF1066_RS18555.
- N-acetyl-D-glucosamine <=> N-acetyl-D-mannosamine in the cytosol. N-Acetylglucosamine 2-Epimerase (EC 5.1.3.8), encoded by HMPREF1066_RS16980 or HMPREF1066_RS13060 or WP_005786613.1.
- N-acetyl-D-mannosamine + H2O + Phosphoenolpyruvate => N-acetylneuraminate + phosphate in the cytosol. N-acetylneuraminate synthase (EC 2.5.1.56, 4.1.3.19), encoded by HMPREF1066_RS02835.
- N-acetylneuraminate => N-acetyl-D-mannosamine + Pyruvate in the cytosol. N-Acetylneuraminate lyase (EC 4.1.3.3), encoded by (HMPREF1066_RS02715 or WP_005791099.1 or WP_005786611.1 or HMPREF1066_RS13065) or (HMPREF1066_RS02715 or HMPREF1066_RS13065 or WP_005786611.1 or WP_005791099.1).
- N-acetyl-D-mannosamine + ATP => N-acetyl-D-mannosamine 6-phosphate(2-) + ADP + H+ in the cytosol. N-Acetyl-D-Mannosamine Kinase (EC 2.7.1.60), no gene assigned.
- N-acetyl-D-mannosamine 6-phosphate(2-) <=> N-acetyl-D-glucosamine 6-phosphate(2-) in the cytosol. N-acetylmannosamine 6-phosphate epimerase (EC 5.1.3.9), no gene assigned.
- N-acetyl-D-glucosamine 6-phosphate(2-) + H2O => Acetate + D-Glucosamine 6-phosphate in the cytosol. N-Acetylglucosamine-6-Phosphate Deacetylase (EC 3.5.1.25), encoded by WP_005788533.1 or HMPREF1066_RS08755 or HMPREF1066_RS07845 or WP_005788940.1.
- D-Glucosamine 6-phosphate + H2O => D-Fructose 6-phosphate + Ammonium in the cytosol. Glucosamine-6-Phosphate Deaminase (EC 3.5.99.6), encoded by HMPREF1066_RS16380 or WP_005788942.1 or HMPREF1066_RS07840 or WP_005775719.1.
- D-Fructose 6-phosphate + L-glutamine => D-Glucosamine 6-phosphate + L-glutamate in the cytosol. Glutamine-Fructose-6-Phosphate Transaminase (EC 2.6.1.16), encoded by 997878.3.2571.peg.
- H2O + UDP-N-acetyl-alpha-D-glucosamine(2-) <=> N-acetyl-D-mannosamine + H+ + UDP in the cytosol. UDP-N-acetyl-D-glucosamine 2-epimerase (Hydrolysis) (EC 3.2.1.183, 5.1.3.14, 5.1.3.7), encoded by HMPREF1066_RS12495 or HMPREF1066_RS02870 or WP_005786857.1 or WP_005786849.1 or WP_005786937.1 or HMPREF1066_RS12520 or HMPREF1066_RS12295 or HMPREF1066_RS00585 or WP_005791048.1 or WP_005791919.1.
- N-acetylneuraminate + CTP => CMP-N-acetyl-beta-neuraminate(2-) + Diphosphate in the cytosol. CMP Sialic Acid Synthase (EC 2.7.7.43), encoded by HMPREF1066_RS12970 or HMPREF1066_RS00880 or HMPREF1066_RS02830.
- N-acetyl-D-glucosamine + H2O => Acetate + D-Glucosamine in the cytosol. N-Acetyl-D-glucosamine amidohydrolase, encoded by HMPREF1066_RS16740.
- ATP + D-Glucosamine => ADP + D-Glucosamine 6-phosphate + H+ in the cytosol. Hexokinase (D-Glucosamine:ATP) (EC 2.7.1.1, 2.7.1.8), no gene assigned.
- CDPglucose => CDP-4-dehydro-6-deoxy-D-glucose + H2O in the cytosol. CDPglucose 4,6-hydro-lyase (EC 4.2.1.45), encoded by HMPREF1066_RS04215 or (WP_005791587.1 or HMPREF1066_RS01395).
- UDP-glucosamine <=> UDP-galactosamine in the cytosol. UDPglucosamine 4-epimerase, encoded by WP_005788150.1 or HMPREF1066_RS02890 or HMPREF1066_RS12480 or HMPREF1066_RS09565 or WP_005791076.1 or HMPREF1066_RS17170 or WP_005786856.1 or WP_005788767.1 or HMPREF1066_RS09460 or HMPREF1066_RS04220 or HMPREF1066_RS15810 or HMPREF1066_RS13740.
- N-Acetyl-D-glucosamine 1-phosphate + H+ + UTP => Diphosphate + UDP-N-acetyl-alpha-D-glucosamine(2-) in the cytosol. UDP-N-Acetylglucosamine Diphosphorylase (EC 2.7.7.23), encoded by 997878.3.2599_5_4.peg.
- UDP-N-acetyl-alpha-D-glucosamine(2-) <=> UDP-N-acetyl-D-mannosamine in the cytosol. UDP-N-acetylglucosamine 2-epimerase (EC 5.1.3.14), encoded by HMPREF1066_RS00585 or HMPREF1066_RS12520 or WP_005786937.1 or HMPREF1066_RS12295 or WP_005791048.1 or WP_005791919.1 or HMPREF1066_RS12495 or WP_005786857.1 or WP_005786849.1 or HMPREF1066_RS02870.
- UDP-N-acetyl-D-mannosamine + Undecaprenyl diphospho N-acetyl-glucosamine <=> N-Acetyl-beta-D-mannosaminyl-1,4-N-acetyl-D- glucosaminyldiphosphoundecaprenol + H+ + UDP in the cytosol. beta-1,4-N-acetylmannosaminyltransferase (EC 2.4.1.187), encoded by HMPREF1066_RS08505.
- H2O + 2 NAD+ + UDP-N-acetyl-D-mannosamine => 3 H+ + 2 NADH + UDP-N-acetyl-D-mannosaminouronate in the cytosol. UDP-N-acetyl-D-mannosamine oxidoreductase (EC 1.1.1.336), encoded by HMPREF1066_RS00590 or WP_005791918.1.
- UDP-N-acetyl-alpha-D-glucosamine(2-) <=> UDP-N-acetyl-D-galactosamine(2-) in the cytosol. UDP-N-Acetylglucosamine 4-Epimerase (EC 5.1.3.7), encoded by HMPREF1066_RS13740 or WP_005788767.1 or HMPREF1066_RS15810 or WP_005786856.1 or HMPREF1066_RS09460 or HMPREF1066_RS04220 or HMPREF1066_RS17170 or WP_005791076.1 or HMPREF1066_RS09565 or HMPREF1066_RS02890 or HMPREF1066_RS12480 or WP_005788150.1.
- (R)-3-Hydroxytetradecanoyl-[acyl-carrier protein] + UDP-N-acetyl-alpha-D-glucosamine(2-) <=> acyl carrier protein + UDP-3-O-(3-hydroxytetradecanoyl)-N-acetylglucosamine in the cytosol. UDP-N-acetylglucosamine acyltransferase (EC 2.3.1.129), encoded by HMPREF1066_RS16745 or HMPREF1066_RS20140 or WP_005783787.1 or WP_005785118.1.
- Phosphoenolpyruvate + UDP-N-acetyl-alpha-D-glucosamine(2-) <=> phosphate + UDP-N-acetyl-3-O-(1-carboxyvinyl)-D-glucosamine in the cytosol. UDP-N-acetylglucosamine 1-carboxyvinyltransferase (EC 2.5.1.7), encoded by WP_005790583.1 or HMPREF1066_RS04060.
- UDP-D-galactose(2-) => UDP-D-galacto-1,4-furanose in the cytosol. UDPgalactopyranose mutase (EC 5.4.99.9), encoded by WP_005786166.1 or HMPREF1066_RS14205.

Subsystem: Aminosugar metabolism